A KEGG organism pathway
Organism: Klebsiella pneumoniae 32192 (Prokaryotes > Bacteria > Enterobacteria > Klebsiella)
Derived from the reference map by orthology, which does not show that the pathway is active here.

[Interactions and regulation (reference wiring, genes placed by orthology)]
Maltose activates malE.
D-Ribose activates KU54_024935 [rbsB] group (KU54_024935 [rbsB], KU54_012895 [rbsB], KU54_019070 [rbsB], KU54_026745 [rbsB]).
D-Galactose activates KU54_008150 [mglB].
Dipeptide activates KU54_001095 [dppA]/KU54_011870 [dppA].

[Genes]
malE (KU54_025295): sugar ABC transporter substrate-binding protein [K10108]
KU54_024935: transcriptional regulator [K10439]
KU54_012895: sugar ABC transporter substrate-binding protein [K10439]
KU54_019070: ABC transporter substrate-binding protein [K10439]
KU54_026745: D-ribose transporter subunit RbsB [K10439]
KU54_008150: sugar ABC transporter substrate-binding protein [K10540]
KU54_001095: peptide ABC transporter substrate-binding protein [K12368]
KU54_011870: peptide ABC transporter substrate-binding protein [K12368]

The pathway described above: Bacterial chemotaxis - Klebsiella pneumoniae 32192
KEGG pathway kpne02030
Class: Cellular Processes > Cell motility

Chemotaxis is the process by which cells sense chemical gradients in their environment and then move towards more favorable conditions. In chemotaxis, events at the receptors control autophosphorylation of the CheA histidine kinase, and the phosphohistidine is the substrate for the response regulator CheY, which catalyzes the transfer of the phosphoryl group to a conserved aspartate. The resulting CheY-P can interact with the switch mechanism in the motor. This interaction causes a change in behavior, such as in direction or speed of rotation of flagella.
